Lactobacillus paracasei subsp. paracasei Lpp126 (Tjmoutinho/Lactobacillus): Primary bile acid biosynthesis
Organism: Lacticaseibacillus paracasei subsp. paracasei Lpp126
6 reactions and 2 genes.
The model file names no subsystems; reactions are grouped by the subsystem or pathway that their identifiers have in BiGG, VMH, KEGG or MetaCyc, so a group may be only a fragment of its pathway.

1. chenodeoxycholoyltaurine amidohydrolase, EC 3.5.1.24, 3.5.1.74
   H2O + Taurochenodeoxycholate <=> Taurine + Chenodiol  (cytosol)
   Genes: 1256206_._3_._peg_._2581

2. Taurocholate amidohydrolase, EC 3.5.1.24
   H2O + Taurocholate <=> Taurine + Cholate  (cytosol)
   Genes: 1256206_._3_._peg_._2581

3. Glycocholate amidohydrolase, EC 3.5.1.24
   H2O + Glycocholate <=> Glycine + Cholate  (cytosol)
   Genes: 1256206_._3_._peg_._2581

4. Glycochenodeoxycholate amidohydrolase, EC 3.5.1.24
   H2O + Glycochenodeoxycholate <=> Glycine + Chenodiol  (cytosol)
   Genes: 1256206_._3_._peg_._2581

5. 3alpha,7alpha,12alpha-trihydroxy-5beta-cholanoyl-CoA:propanoyl-CoA C-acyltransferase, EC 2.3.1.176
   Propionyl-CoA + Choloyl-CoA <=> CoA + 3alpha,7alpha,12alpha-Trihydroxy-5beta-24-oxocholestanoyl-CoA  (cytosol)
   Genes: 1256206_._3_._peg_._1910

6. Propanoyl-CoA:acetyl-CoA C-acyltransferase, EC 2.3.1.176
   Propionyl-CoA + Chenodeoxycholoyl-CoA <=> CoA + 3alpha,7alpha-Dihydroxy-5beta-24-oxocholestanoyl-CoA  (cytosol)
   Genes: 1256206_._3_._peg_._1910